One subsystem of RA9 (SystemsBioinformatics/pub-data), a genome-scale metabolic model of Pseudomonas putida KT2440: 4 reactions and 6 genes.

- ATP + 3-phospho-D-glycerate ⇌ ADP + 3-phospho-D-glyceroyl-phosphate in the system. phosphoglycerate kinase;3-phosphoglycerate kinase (EC 2.7.2.3), encoded by PP_4963.
- D-glyceraldehyde 3-phosphate + NAD+ + phosphate ⇌ 3-phospho-D-glyceroyl-phosphate + NADH + H+ in the system. glyceraldehyde-3-phosphate dehydrogenase;glyceraldehyde 3-phosphate dehydrogenase;NAD+-dependent glyceraldehyde-3-phosphate dehydrogenase;NAD-dependent glyceraldehyde-3-phosphate dehydrogenase (EC 1.2.1.12), encoded by PP_1009 or PP_2149.
- D-glucose-6-phosphate ⇌ beta-D-fructofuranose 6-phosphate in the system. phosphoglucose isomerase;glucose-6-phosphate isomerase;Glucose-6-phosphate isomerase;glucose 6-phosphate isomerase;phosphohexose isomerase (EC 5.3.1.9), encoded by PP_1808 or PP_4701.
- fructose 1,6-bisphosphate + H2O → beta-D-fructofuranose 6-phosphate + phosphate in the system. fructose 1,6-bisphosphatase;fructose-1,6-bisphosphatase;fructose-1,6-biphosphate phosphatase (EC 3.1.3.11), encoded by PP_5040.

Subsystem: sucrose biosynthesis I (from photosynthesis)